# Phospholipid Biosynthesis CL(14:0/16:0/14:0/14:0) (SMP0592794)

Organism: Escherichia coli (strain ATCC 8739 / DSM 1576 / Crooks)
Category: Metabolite Pathway / Metabolic

## Summary
Phospholipids are membrane components in E. coli. The major phospholipids of E. coli are phosphatidylethanolamine, phosphatidylglycerol, and cardiolipin. All phospholipids contain sn-glycerol-3-phosphate esterified with fatty acids at the sn-1 and sn-2 positions. The reaction starts from a glycerone phosphate (dihydroxyacetone phosphate) produced in glycolysis. The glycerone phosphate is transformed into an sn-glycerol 3-phosphate (glycerol 3 phosphate) by NADPH-driven glycerol-3-phosphate dehydrogenase. sn-Glycerol 3-phosphate is transformed to a 1-acyl-sn-glycerol 3-phosphate (lysophosphatidic acid). This can be achieved by an sn-glycerol-3-phosphate acyltransferase that interacts either with a long-chain acyl-CoA or with an acyl-[acp]. The 1-acyl-sn-glycerol 3-phosphate is transformed into a 1,2-diacyl-sn-glycerol 3-phosphate (phosphatidic acid) through a 1-acylglycerol-3-phosphate O-acyltransferase. This compound is then converted into a CPD-diacylglycerol through a CTP phosphatidate cytididyltransferase. CPD-diacylglycerol can be transformed either into an L-1-phosphatidylserine or an L-1-phosphatidylglycerol-phosphate through a phosphatidylserine synthase or a phosphatidylglycerophosphate synthase, respectively. The L-1-phosphatidylserine transforms into L-1-phosphatidylethanolamine through a phosphatidylserine decarboxylase. On the other hand, L-1-phosphatidylglycerol-phosphate gets transformed into an L-1-phosphatidyl-glycerol through a phosphatidylglycerophosphatase. These 2 products combine to produce a cardiolipin and an ethanolamine. The L-1 phosphatidyl-glycerol can also interact with cardiolipin synthase resulting in a glycerol and a cardiolipin.

## Reactions among these elements
1. acyl-[acp]  + Glycerol 3-phosphate => a holo-[acyl-carrier protein] + LysoPA(14:0/0:0); enzyme: glycerol-3-phosphate acyltransferase
2. PE(14:0/16:0) + PG(14:0/14:0) => Ethanolamine + CL(14:0/16:0/14:0/14:0); enzyme: cardiolipin synthase c
3. PG(14:0/14:0) + PG(14:0/16:0) => Glycerol + CL(14:0/16:0/14:0/14:0); enzyme: cardiolipin synthase
4. CDP-DG(14:0/14:0) + Glycerol 3-phosphate => PGP(14:0/14:0) + Hydrogen Ion + Cytidine monophosphate; enzyme: CDP-diacylglycerol--glycerol-3-phosphate 3-phosphatidyltransferase
5. PA(14:0/16:0) + Hydrogen Ion + Cytidine triphosphate => Pyrophosphate + CDP-DG(14:0/16:0); enzyme: Phosphatidate cytidylyltransferase
6. Tetradecanoyl-CoA  + Glycerol 3-phosphate => Coenzyme A + LysoPA(14:0/0:0); enzyme: Glycerol-3-phosphate acyltransferase, glycerol-3-phosphate acyltransferase

## Proteins
Glycerol-3-phosphate dehydrogenase [NAD(P)+] (gpsA, B1IZI2)

## Metabolites
acyl-[acp] ; a holo-[acyl-carrier protein]; CDP-DG(14:0/14:0); CDP-DG(14:0/16:0); CL(14:0/16:0/14:0/14:0); Cytidine monophosphate; Cytidine triphosphate; Dihydroxyacetone phosphate; Ethanolamine; Glycerol; Glycerol 3-phosphate; L-Serine; LysoPA(14:0/0:0); NADP; NADPH; PA(14:0/16:0); PE(14:0/16:0); PG(14:0/14:0); PG(14:0/16:0); PGP(14:0/14:0); PS(14:0/16:0); Tetradecanoyl-CoA 

## References
PMID 8041620, PMID 9278503, PMID 16738553, PMID 10074094, PMID 6251087, PMID 6997313, PMID 1557036, PMID 2995358, PMID 2002065, PMID 9205837, PMID 3042771, PMID 7610040, PMID 3003065, PMID 8195097, PMID 9097040, PMID 2846511, PMID 8940025